Oxidative Phosphorylation in Homo sapiens (part 2 of 3)
Subsystem of mcadre_results (LewisLabUCSD/iCHO3K), a genome-scale metabolic model of Homo sapiens. It holds 6 reactions and 92 genes.

reaction | equation | compartment | EC | gene rule | PMID
(continued) ATP5PB or ATP5MG and NSF and ATP5PD and ATP5PB and ATP5PF and ATP5MF and ATP5MC3 and ATP5ME or ATP5MG and ATP5MC2 and NSF and ATP5PD and ATP5PF and ATP5MF and ATP5ME and ATP5PB or ATP5MG and NSF and ATP5PD and ATP5MF and ATP5PF and ATP5ME and ATP5MC3 and ATP5PB or NSF and ATP5MF and ATP5PB and ATP5PD and ATP5PF and ATP5ME and ATP5MC1 and ATP5MG or ATP5MC3 and NSF and ATP5PF and ATP5PD and ATP5PB and ATP5ME and ATP5MG and ATP5MF or ATP5MC2 and NSF and ATP5PD and ATP5ME and ATP5PB and ATP5MG and ATP5MF and ATP5PF or NSF and ATP5PD and ATP5PB and ATP5ME and ATP5MG and ATP5MF and ATP5PF and ATP5MC3 or ATP5MG and NSF and ATP5MC1 and ATP5MF and ATP5PD and ATP5PB and ATP5PF and ATP5ME or ATP5MC2 and NSF and ATP5PD and ATP5PB and ATP5ME and ATP5MG and ATP5MF and ATP5PF or ATP5MG and NSF and ATP5PB and ATP5PF and ATP5PD and ATP5MF and ATP5ME and ATP5MC1 or ATP5MG and ATP5MC3 and NSF and ATP5PD and ATP5PB and ATP5MF and ATP5PF and ATP5ME or NSF and ATP5PF and ATP5MF and ATP5PD and ATP5PB and ATP5ME and ATP5MG and ATP5MC2 or NSF and ATP5PF and ATP5PD and ATP5ME and ATP5PB and ATP5MG and ATP5MC3 and ATP5MF or ATP5MG and NSF and ATP5PD and ATP5MC1 and ATP5PF and ATP5MF and ATP5ME and ATP5PB or NSF and ATP5MF and ATP5PB and ATP5PD and ATP5PF and ATP5ME and ATP5MC3 and ATP5MG or ATP5MG and NSF and ATP5PD and ATP5PB and ATP5MF and ATP5PF and ATP5ME and ATP5MC3 or ATP5MC2 and NSF and ATP5PD and ATP5PB and ATP5PF and ATP5ME and ATP5MG and ATP5MF or ATP5MG and NSF and ATP5MC1 and ATP5PD and ATP5MF and ATP5PF and ATP5ME and ATP5PB or NSF and ATP5MF and ATP5PD and ATP5ME and ATP5PB and ATP5MG and ATP5MC2 and ATP5PF or NSF and ATP5PD and ATP5ME and ATP5PB and ATP5MG and ATP5MF and ATP5PF and ATP5MC3 or NSF and ATP5PF and ATP5MF and ATP5PD and ATP5ME and ATP5PB and ATP5MG and ATP5MC3 or ATP5MG and ATP5PD and NSF and ATP5PB and ATP5MF and ATP5PF and ATP5MC1 and ATP5ME or ATP5MG and NSF and ATP5PD and ATP5MF and ATP5PB and ATP5PF and ATP5ME and ATP5MC1 or ATP5MG and NSF and ATP5MC1 and ATP5PB and ATP5MF and ATP5PD and ATP5PF and ATP5ME or ATP5MG and ATP5MC2 and NSF and ATP5PD and ATP5PB and ATP5PF and ATP5MF and ATP5ME or NSF and ATP5PF and ATP5PD and ATP5ME and ATP5MC3 and ATP5PB and ATP5MG and ATP5MF or NSF and ATP5PD and ATP5PB and ATP5ME and ATP5MC1 and ATP5MG and ATP5MF and ATP5PF or ATP5MC2 and NSF and ATP5PB and ATP5PD and ATP5ME and ATP5MG and ATP5PF and ATP5MF or NSF and ATP5PF and ATP5MF and ATP5PD and ATP5ME and ATP5PB and ATP5MG and ATP5MC2 or ATP5MC2 and NSF and ATP5PD and ATP5PB and ATP5ME and ATP5MG and ATP5PF and ATP5MF or ATP5MG and ATP5MC3 and NSF and ATP5PD and ATP5MF and ATP5PB and ATP5PF and ATP5ME or NSF and ATP5PB and ATP5PD and ATP5PF and ATP5ME and ATP5MG and ATP5MC3 and ATP5MF or ATP5MG and NSF and ATP5PD and ATP5PB and ATP5MF and ATP5PF and ATP5MC3 and ATP5ME or ATP5MG and NSF and ATP5PD and ATP5MF and ATP5PB and ATP5PF and ATP5ME and ATP5MC3 or NSF and ATP5PF and ATP5PB and ATP5PD and ATP5ME and ATP5MG and ATP5MC2 and ATP5MF or ATP5MC3 and NSF and ATP5PD and ATP5ME and ATP5PB and ATP5MG and ATP5MF and ATP5PF or ATP5MG and NSF and ATP5PD and ATP5MC1 and ATP5PB and ATP5MF and ATP5PF and ATP5ME or NSF and ATP5PD and ATP5PF and ATP5ME and ATP5PB and ATP5MG and ATP5MC2 and ATP5MF or ATP5MG and NSF and ATP5PD and ATP5MF and ATP5PB and ATP5MC2 and ATP5PF and ATP5ME or ATP5MC3 and NSF and ATP5PB and ATP5PD and ATP5ME and ATP5MG and ATP5PF and ATP5MF or ATP5MC3 and NSF and ATP5PD and ATP5ME and ATP5PB and ATP5MG and ATP5MF and ATP5PF or ATP5MG and NSF and ATP5PD and ATP5MF and ATP5MC2 and ATP5PF and ATP5ME and ATP5PB or NSF and ATP5MF and ATP5PD and ATP5ME and ATP5MC1 and ATP5PB and ATP5MG and ATP5PF or ATP5MG and NSF and ATP5PD and ATP5MC1 and ATP5MF and ATP5PF and ATP5ME and ATP5PB or ATP5MG and NSF and ATP5PD and ATP5PF and ATP5MF and ATP5ME and ATP5MC1 and ATP5PB or ATP5MC2 and NSF and ATP5PD and ATP5ME and ATP5PB and ATP5MG and ATP5MF and ATP5PF or NSF and ATP5PD and ATP5ME and ATP5MC3 and ATP5PB and ATP5MG and ATP5MF and ATP5PF or ATP5MG and NSF and ATP5PD and ATP5MF and ATP5PF and ATP5ME and ATP5MC3 and ATP5PB or ATP5MG and NSF and ATP5PD and ATP5MC2 and ATP5PB and ATP5MF and ATP5PF and ATP5ME or ATP5MG and NSF and ATP5PD and ATP5MF and ATP5PB and ATP5PF and ATP5MC3 and ATP5ME or ATP5MG and NSF and ATP5PD and ATP5PB and ATP5MF and ATP5MC3 and ATP5PF and ATP5ME or ATP5MG and ATP5MC2 and NSF and ATP5PD and ATP5MF and ATP5PF and ATP5ME and ATP5PB or ATP5MC3 and NSF and ATP5MF and ATP5PB and ATP5PD and ATP5ME and ATP5MG and ATP5PF or NSF and ATP5PD and ATP5PB and ATP5ME and ATP5MC3 and ATP5MG and ATP5MF and ATP5PF or ATP5MG and ATP5MC2 and NSF and ATP5PD and ATP5MF and ATP5PF and ATP5ME and ATP5PB or ATP5MG and NSF and ATP5PD and ATP5MC1 and ATP5PF and ATP5PB and ATP5MF and ATP5ME or NSF and ATP5MF and ATP5PB and ATP5PD and ATP5ME and ATP5MG and ATP5PF and ATP5MC3 or ATP5MG and NSF and ATP5PD and ATP5MF and ATP5PB and ATP5PF and ATP5MC3 and ATP5ME or ATP5MG and NSF and ATP5PD and ATP5PB and ATP5PF and ATP5MF and ATP5ME and ATP5MC1 or ATP5MG and NSF and ATP5PD and ATP5MC1 and ATP5MF and ATP5PB and ATP5PF and ATP5ME or ATP5MG and NSF and ATP5MC1 and ATP5MF and ATP5PD and ATP5PB and ATP5PF and ATP5ME or NSF and ATP5PB and ATP5PD and ATP5ME and ATP5MG and ATP5MF and ATP5MC3 and ATP5PF or NSF and ATP5PB and ATP5PD and ATP5ME and ATP5MG and ATP5MC2 and ATP5MF and ATP5PF or ATP5MG and NSF and ATP5PD and ATP5MF and ATP5MC2 and ATP5PF and ATP5ME and ATP5PB or ATP5MG and NSF and ATP5PD and ATP5MC1 and ATP5PF and ATP5PB and ATP5MF and ATP5ME or ATP5MG and NSF and ATP5PD and ATP5MF and ATP5PB and ATP5PF and ATP5ME and ATP5MC3 or NSF and ATP5PD and ATP5PB and ATP5ME and ATP5MG and ATP5MC2 and ATP5MF and ATP5PF or NSF and ATP5PD and ATP5PB and ATP5ME and ATP5MC3 and ATP5MG and ATP5MF and ATP5PF or NSF and ATP5PD and ATP5PB and ATP5ME and ATP5MC3 and ATP5MG and ATP5MF and ATP5PF or NSF and ATP5PF and ATP5PD and ATP5PB and ATP5ME and ATP5MG and ATP5MC2 and ATP5MF or ATP5MG and ATP5MC3 and NSF and ATP5PD and ATP5MF and ATP5PB and ATP5PF and ATP5ME or ATP5MG and ATP5MC2 and NSF and ATP5PD and ATP5MF and ATP5PF and ATP5ME and ATP5PB or NSF and ATP5PD and ATP5PF and ATP5ME and ATP5PB and ATP5MG and ATP5MC3 and ATP5MF or ATP5MG and NSF and ATP5PD and ATP5MF and ATP5PB and ATP5PF and ATP5ME and ATP5MC1 or ATP5MG and ATP5MC2 and NSF and ATP5PD and ATP5PF and ATP5PB and ATP5MF and ATP5ME or ATP5MC2 and NSF and ATP5PB and ATP5PD and ATP5ME and ATP5MG and ATP5MF and ATP5PF or NSF and ATP5PB and ATP5PD and ATP5ME and ATP5MG and ATP5MF and ATP5MC3 and ATP5PF or NSF and ATP5PD and ATP5ME and ATP5PB and ATP5MG and ATP5MF and ATP5MC3 and ATP5PF or ATP5MG and ATP5MC2 and NSF and ATP5PD and ATP5PB and ATP5MF and ATP5PF and ATP5ME or ATP5MG and NSF and ATP5MC1 and ATP5PD and ATP5PF and ATP5MF and ATP5ME and ATP5PB or NSF and ATP5PB and ATP5PD and ATP5ME and ATP5MC3 and ATP5MG and ATP5MF and ATP5PF or NSF and ATP5PD and ATP5ME and ATP5PB and ATP5MG and ATP5MC2 and ATP5PF and ATP5MF or ATP5MG and NSF and ATP5PD and ATP5MC1 and ATP5PF and ATP5MF and ATP5ME and ATP5PB or ATP5MC3 and NSF and ATP5MF and ATP5PD and ATP5PB and ATP5ME and ATP5MG and ATP5PF or NSF and ATP5MF and ATP5PD and ATP5ME and ATP5PB and ATP5MG and ATP5MC2 and ATP5PF or ATP5MG and NSF and ATP5PD and ATP5MF and ATP5PF and ATP5MC3 and ATP5ME and ATP5PB or ATP5MC3 and NSF and ATP5PD and ATP5PB and ATP5ME and ATP5MG and ATP5MF and ATP5PF or NSF and ATP5MF and ATP5PB and ATP5PD and ATP5ME and ATP5MC1 and ATP5MG and ATP5PF or NSF and ATP5MF and ATP5PB and ATP5PD and ATP5ME and ATP5MG and ATP5MC2 and ATP5PF or ATP5MC3 and NSF and ATP5PD and ATP5ME and ATP5PB and ATP5MG and ATP5PF and ATP5MF or ATP5MC2 and NSF and ATP5PD and ATP5ME and ATP5PB and ATP5MG and ATP5MF and ATP5PF or ATP5MG and NSF and ATP5PD and ATP5MC1 and ATP5PF and ATP5MF and ATP5PB and ATP5ME or ATP5MG and NSF and ATP5PD and ATP5MC1 and ATP5PB and ATP5PF and ATP5MF and ATP5ME or NSF and ATP5PB and ATP5PD and ATP5ME and ATP5MC1 and ATP5MG and ATP5MF and ATP5PF or ATP5MG and NSF and ATP5PD and ATP5PF and ATP5MF and ATP5MC3 and ATP5ME and ATP5PB or ATP5MG and NSF and ATP5PD and ATP5PB and ATP5PF and ATP5MF and ATP5MC3 and ATP5ME or ATP5MG and NSF and ATP5PD and ATP5PB and ATP5PF and ATP5MF and ATP5MC3 and ATP5ME or ATP5MG and NSF and ATP5PD and ATP5MC1 and ATP5PF and ATP5MF and ATP5ME and ATP5PB or ATP5MG and NSF and ATP5PD and ATP5MF and ATP5PB and ATP5PF and ATP5ME and ATP5MC1 or ATP5MG and NSF and ATP5PD and ATP5MF and ATP5PB and ATP5PF and ATP5ME and ATP5MC1 or NSF and ATP5PB and ATP5PD and ATP5PF and ATP5ME and ATP5MC3 and ATP5MG and ATP5MF or ATP5MG and ATP5MC2 and NSF and ATP5PD and ATP5PB and ATP5MF and ATP5PF and ATP5ME or ATP5MG and NSF and ATP5PD and ATP5MC2 and ATP5PB and ATP5PF and ATP5MF and ATP5ME or ATP5MG and ATP5MC3 and NSF and ATP5PD and ATP5PB and ATP5PF and ATP5MF and ATP5ME or ATP5MG and ATP5MC2 and NSF and ATP5PD and ATP5MF and ATP5PB and ATP5PF and ATP5ME or ATP5MG and NSF and ATP5PD and ATP5PF and ATP5MC2 and ATP5MF and ATP5ME and ATP5PB or ATP5MG and NSF and ATP5PD and ATP5PB and ATP5PF and ATP5MF and ATP5MC3 and ATP5ME or NSF and ATP5MF and ATP5PD and ATP5ME and ATP5MC3 and ATP5PB and ATP5MG and ATP5PF or ATP5MG and NSF and ATP5MC1 and ATP5PF and ATP5PB and ATP5MF and ATP5PD and ATP5ME or ATP5MG and ATP5MC3 and NSF and ATP5PD and ATP5PF and ATP5MF and ATP5PB and ATP5ME or NSF and ATP5PF and ATP5PD and ATP5PB and ATP5ME and ATP5MG and ATP5MC3 and ATP5MF or ATP5MG and NSF and ATP5PD and ATP5MC1 and ATP5PF and ATP5MF and ATP5PB and ATP5ME or ATP5MG and ATP5MC2 and NSF and ATP5PD and ATP5PB and ATP5PF and ATP5MF and ATP5ME or ATP5MG and NSF and ATP5MC1 and ATP5PB and ATP5MF and ATP5PD and ATP5PF and ATP5ME or ATP5MG and NSF and ATP5MC1 and ATP5MF and ATP5PD and ATP5PB and ATP5PF and ATP5ME or ATP5MG and NSF and ATP5PD and ATP5PB and ATP5PF and ATP5MF and ATP5ME and ATP5MC1 or ATP5MG and NSF and ATP5PD and ATP5MC1 and ATP5PF and ATP5MF and ATP5PB and ATP5ME or NSF and ATP5PB and ATP5PD and ATP5ME and ATP5MC3 and ATP5MG and ATP5MF and ATP5PF or ATP5MG and NSF and ATP5PD and ATP5MC1 and ATP5PB and ATP5PF and ATP5MF and ATP5ME or NSF and ATP5MF and ATP5PD and ATP5PB and ATP5ME and ATP5MC3 and ATP5MG and ATP5PF or ATP5MG and ATP5MC2 and NSF and ATP5PD and ATP5MF and ATP5PB and ATP5PF and ATP5ME or NSF and ATP5PF and ATP5PB and ATP5PD and ATP5ME and ATP5MG and ATP5MC3 and ATP5MF or ATP5MC2 and NSF and ATP5PB and ATP5PD and ATP5ME and ATP5MG and ATP5MF and ATP5PF or ATP5MG and NSF and ATP5PD and ATP5MF and ATP5PF and ATP5ME and ATP5MC1 and ATP5PB or NSF and ATP5PF and ATP5PD and ATP5ME and ATP5MC1 and ATP5PB and ATP5MG and ATP5MF or ATP5MG and NSF and ATP5PD and ATP5MC1 and ATP5PB and ATP5MF and ATP5PF and ATP5ME or ATP5MG and ATP5MC2 and NSF and ATP5PD and ATP5PF and ATP5MF and ATP5ME and ATP5PB or NSF and ATP5PB and ATP5PD and ATP5ME and ATP5MG and ATP5MC2 and ATP5MF and ATP5PF or ATP5MG and NSF and ATP5PD and ATP5MF and ATP5PB and ATP5PF and ATP5ME and ATP5MC3 or ATP5MC3 and NSF and ATP5PF and ATP5PD and ATP5ME and ATP5PB and ATP5MG and ATP5MF or ATP5MC3 and NSF and ATP5PF and ATP5PB and ATP5PD and ATP5ME and ATP5MG and ATP5MF or ATP5MG and NSF and ATP5PD and ATP5PB and ATP5PF and ATP5MF and ATP5ME and ATP5MC1 or ATP5MG and NSF and ATP5PD and ATP5PB and ATP5MF and ATP5MC3 and ATP5PF and ATP5ME or ATP5MG and NSF and ATP5MC1 and ATP5MF and ATP5PB and ATP5PD and ATP5PF and ATP5ME or ATP5MG and NSF and ATP5MC1 and ATP5MF and ATP5PD and ATP5PB and ATP5PF and ATP5ME or ATP5MG and NSF and ATP5PD and ATP5PF and ATP5MF and ATP5MC2 and ATP5ME and ATP5PB or ATP5MG and NSF and ATP5PD and ATP5MF and ATP5MC2 and ATP5PB and ATP5PF and ATP5ME or NSF and ATP5PD and ATP5PB and ATP5ME and ATP5MG and ATP5MC2 and ATP5MF and ATP5PF or ATP5MC3 and NSF and ATP5PD and ATP5ME and ATP5PB and ATP5MG and ATP5MF and ATP5PF or ATP5MC3 and NSF and ATP5PB and ATP5PD and ATP5PF and ATP5ME and ATP5MG and ATP5MF or NSF and ATP5PF and ATP5PD and ATP5ME and ATP5PB and ATP5MG and ATP5MF and ATP5MC3 or ATP5MG and NSF and ATP5PD and ATP5PB and ATP5MF and ATP5PF and ATP5MC3 and ATP5ME or ATP5MC3 and NSF and ATP5PD and ATP5PB and ATP5ME and ATP5MG and ATP5MF and ATP5PF or ATP5MG and NSF and ATP5PD and ATP5MF and ATP5PF and ATP5ME and ATP5MC1 and ATP5PB or ATP5MC2 and NSF and ATP5MF and ATP5PD and ATP5ME and ATP5PB and ATP5MG and ATP5PF or NSF and ATP5PD and ATP5ME and ATP5MC3 and ATP5PB and ATP5MG and ATP5MF and ATP5PF or ATP5MG and NSF and ATP5PD and ATP5MC1 and ATP5PB and ATP5PF and ATP5MF and ATP5ME or ATP5MG and NSF and ATP5PD and ATP5PF and ATP5MF and ATP5ME and ATP5MC3 and ATP5PB or NSF and ATP5MF and ATP5PD and ATP5PF and ATP5ME and ATP5MC3 and ATP5PB and ATP5MG or NSF and ATP5PF and ATP5PD and ATP5PB and ATP5ME and ATP5MC3 and ATP5MG and ATP5MF or NSF and ATP5PD and ATP5ME and ATP5MC3 and ATP5PB and ATP5MG and ATP5PF and ATP5MF or ATP5MG and NSF and ATP5PD and ATP5MF and ATP5PB and ATP5PF and ATP5ME and ATP5MC3 or NSF and ATP5PD and ATP5ME and ATP5PB and ATP5MG and ATP5MC2 and ATP5MF and ATP5PF or ATP5MG and NSF and ATP5PD and ATP5MF and ATP5PF and ATP5ME and ATP5MC1 and ATP5PB or NSF and ATP5PD and ATP5PB and ATP5ME and ATP5MG and ATP5MC2 and ATP5MF and ATP5PF or ATP5MG and ATP5MC3 and NSF and ATP5PD and ATP5PB and ATP5MF and ATP5PF and ATP5ME or ATP5MG and NSF and ATP5PD and ATP5PF and ATP5PB and ATP5MF and ATP5ME and ATP5MC1 or ATP5MC3 and NSF and ATP5PD and ATP5PB and ATP5ME and ATP5MG and ATP5PF and ATP5MF or ATP5MG and ATP5MC3 and NSF and ATP5PD and ATP5MF and ATP5PB and ATP5PF and ATP5ME or ATP5MG and NSF and ATP5PD and ATP5MC2 and ATP5PF and ATP5MF and ATP5ME and ATP5PB or ATP5MG and NSF and ATP5PD and ATP5MC1 and ATP5MF and ATP5PF and ATP5ME and ATP5PB or NSF and ATP5PF and ATP5PB and ATP5PD and ATP5ME and ATP5MC3 and ATP5MG and ATP5MF or ATP5MC3 and NSF and ATP5PF and ATP5MF and ATP5PD and ATP5PB and ATP5ME and ATP5MG or ATP5MG and NSF and ATP5PD and ATP5PF and ATP5PB and ATP5MF and ATP5MC3 and ATP5ME or ATP5MC2 and NSF and ATP5PF and ATP5PB and ATP5PD and ATP5ME and ATP5MG and ATP5MF or ATP5MG and ATP5MC2 and NSF and ATP5PD and ATP5PB and ATP5MF and ATP5PF and ATP5ME or NSF and ATP5PF and ATP5PD and ATP5PB and ATP5ME and ATP5MC3 and ATP5MG and ATP5MF or ATP5MG and NSF and ATP5PD and ATP5MF and ATP5PB and ATP5PF and ATP5ME and ATP5MC3 or NSF and ATP5PF and ATP5PD and ATP5ME and ATP5MC1 and ATP5PB and ATP5MG and ATP5MF or ATP5MG and ATP5MC3 and NSF and ATP5PD and ATP5PF and ATP5PB and ATP5MF and ATP5ME or ATP5MG and NSF and ATP5PD and ATP5MC2 and ATP5PB and ATP5PF and ATP5MF and ATP5ME or ATP5MG and NSF and ATP5PD and ATP5MF and ATP5PF and ATP5ME and ATP5MC3 and ATP5PB or ATP5MG and NSF and ATP5PD and ATP5MC1 and ATP5MF and ATP5PF and ATP5ME and ATP5PB or ATP5MG and ATP5MC2 and NSF and ATP5PD and ATP5PF and ATP5MF and ATP5ME and ATP5PB or NSF and ATP5PD and ATP5PB and ATP5ME and ATP5MC1 and ATP5MG and ATP5MF and ATP5PF or NSF and ATP5PF and ATP5PD and ATP5ME and ATP5PB and ATP5MG and ATP5MC2 and ATP5MF or ATP5MG and NSF and ATP5PD and ATP5PB and ATP5MF and ATP5MC2 and ATP5PF and ATP5ME or ATP5MG and ATP5MC2 and NSF and ATP5PD and ATP5MF and ATP5PB and ATP5PF and ATP5ME or ATP5MG and NSF and ATP5PD and ATP5PB and ATP5MF and ATP5PF and ATP5MC3 and ATP5ME or ATP5MC3 and NSF and ATP5PF and ATP5MF and ATP5PD and ATP5ME and ATP5PB and ATP5MG or ATP5MG and NSF and ATP5PD and ATP5MC1 and ATP5PB and ATP5PF and ATP5MF and ATP5ME or ATP5MG and NSF and ATP5PD and ATP5PB and ATP5MF and ATP5PF and ATP5ME and ATP5MC1 or NSF and ATP5PB and ATP5ME and ATP5MC3 and ATP5MG and ATP5PD and ATP5MF and ATP5PF or ATP5MG and NSF and ATP5PD and ATP5MF and ATP5PB and ATP5MC2 and ATP5PF and ATP5ME or ATP5MC2 and NSF and ATP5MF and ATP5PD and ATP5PB and ATP5ME and ATP5MG and ATP5PF or NSF and ATP5PD and ATP5ME and ATP5PB and ATP5MG and ATP5MC2 and ATP5MF and ATP5PF or ATP5MG and ATP5MC2 and NSF and ATP5PD and ATP5MF and ATP5PF and ATP5ME and ATP5PB or ATP5MG and NSF and ATP5PD and ATP5PB and ATP5MF and ATP5PF and ATP5ME and ATP5MC3 or NSF and ATP5PD and ATP5ME and ATP5PB and ATP5MG and ATP5MC3 and ATP5MF and ATP5PF or NSF and ATP5MF and ATP5PD and ATP5ME and ATP5MC3 and ATP5PB and ATP5MG and ATP5PF or ATP5MG and NSF and ATP5PD and ATP5MF and ATP5MC2 and ATP5PF and ATP5ME and ATP5PB or NSF and ATP5PD and ATP5PF and ATP5ME and ATP5MC1 and ATP5PB and ATP5MG and ATP5MF or ATP5MG and ATP5MC3 and NSF and ATP5PD and ATP5MF and ATP5PB and ATP5PF and ATP5ME or ATP5MG and ATP5MC2 and NSF and ATP5PD and ATP5PF and ATP5PB and ATP5MF and ATP5ME or NSF and ATP5PF and ATP5PB and ATP5PD and ATP5ME and ATP5MG and ATP5MC2 and ATP5MF or ATP5MG and NSF and ATP5PD and ATP5PF and ATP5PB and ATP5MF and ATP5ME and ATP5MC3 or ATP5MG and ATP5MC3 and NSF and ATP5PD and ATP5PB and ATP5PF and ATP5MF and ATP5ME or ATP5MG and ATP5MC3 and NSF and ATP5PD and ATP5PF and ATP5MF and ATP5PB and ATP5ME or ATP5MC2 and NSF and ATP5PD and ATP5PF and ATP5ME and ATP5PB and ATP5MG and ATP5MF or ATP5MG and NSF and ATP5PD and ATP5PB and ATP5MF and ATP5MC3 and ATP5PF and ATP5ME or ATP5MG and ATP5MC2 and NSF and ATP5PD and ATP5PF and ATP5PB and ATP5MF and ATP5ME or NSF and ATP5PF and ATP5PD and ATP5ME and ATP5MC3 and ATP5PB and ATP5MG and ATP5MF or ATP5MG and ATP5MC3 and NSF and ATP5MF and ATP5PD and ATP5PB and ATP5PF and ATP5ME or NSF and ATP5PF and ATP5PD and ATP5PB and ATP5ME and ATP5MG and ATP5MC2 and ATP5MF or ATP5MG and NSF and ATP5PD and ATP5PB and ATP5PF and ATP5MF and ATP5ME and ATP5MC3 or ATP5MG and NSF and ATP5PD and ATP5MF and ATP5MC3 and ATP5PF and ATP5ME and ATP5PB or ATP5MG and NSF and ATP5MC1 and ATP5MF and ATP5PD and ATP5PF and ATP5ME and ATP5PB or ATP5MG and NSF and ATP5MC1 and ATP5PB and ATP5PD and ATP5PF and ATP5MF and ATP5ME or ATP5MG and ATP5MC3 and NSF and ATP5PD and ATP5PB and ATP5MF and ATP5PF and ATP5ME or ATP5MC2 and NSF and ATP5PD and ATP5PB and ATP5ME and ATP5MG and ATP5MF and ATP5PF or ATP5MC2 and NSF and ATP5PD and ATP5PB and ATP5ME and ATP5MG and ATP5MF and ATP5PF or ATP5MC2 and NSF and ATP5PF and ATP5PB and ATP5PD and ATP5ME and ATP5MG and ATP5MF or ATP5MG and NSF and ATP5MC1 and ATP5PF and ATP5PB and ATP5PD and ATP5MF and ATP5ME or NSF and ATP5PD and ATP5PB and ATP5ME and ATP5MG and ATP5MC3 and ATP5MF and ATP5PF or ATP5MG and NSF and ATP5PD and ATP5PF and ATP5PB and ATP5MC2 and ATP5MF and ATP5ME or ATP5MG and NSF and ATP5PD and ATP5PF and ATP5PB and ATP5MF and ATP5MC3 and ATP5ME or ATP5MG and ATP5MC3 and NSF and ATP5PD and ATP5PF and ATP5MF and ATP5ME and ATP5PB or NSF and ATP5PB and ATP5PD and ATP5ME and ATP5MC1 and ATP5MG and ATP5MF and ATP5PF or NSF and ATP5PB and ATP5PD and ATP5ME and ATP5MC1 and ATP5MG and ATP5MF and ATP5PF or ATP5MC3 and NSF and ATP5PB and ATP5PD and ATP5PF and ATP5ME and ATP5MG and ATP5MF or ATP5MG and NSF and ATP5MC1 and ATP5MF and ATP5PD and ATP5PF and ATP5ME and ATP5PB or ATP5MG and NSF and ATP5MC1 and ATP5PB and ATP5MF and ATP5PD and ATP5PF and ATP5ME or NSF and ATP5PD and ATP5PB and ATP5PF and ATP5ME and ATP5MC1 and ATP5MG and ATP5MF or ATP5MG and ATP5MC3 and NSF and ATP5PD and ATP5MF and ATP5PF and ATP5ME and ATP5PB or ATP5MC3 and NSF and ATP5MF and ATP5PD and ATP5PB and ATP5PF and ATP5ME and ATP5MG or ATP5MG and ATP5MC2 and NSF and ATP5PD and ATP5MF and ATP5PB and ATP5PF and ATP5ME or NSF and ATP5PB and ATP5PD and ATP5ME and ATP5MG and ATP5MF and ATP5PF and ATP5MC3 or ATP5MG and ATP5MC3 and NSF and ATP5PD and ATP5MF and ATP5PF and ATP5ME and ATP5PB or ATP5MC2 and NSF and ATP5PD and ATP5ME and ATP5PB and ATP5MG and ATP5MF and ATP5PF or ATP5MG and NSF and ATP5PD and ATP5MF and ATP5PF and ATP5ME and ATP5MC3 and ATP5PB or NSF and ATP5PB and ATP5PD and ATP5PF and ATP5ME and ATP5MC3 and ATP5MG and ATP5MF or ATP5MG and NSF and ATP5PD and ATP5MF and ATP5PB and ATP5PF and ATP5ME and ATP5MC3 or ATP5MG and NSF and ATP5PD and ATP5MC1 and ATP5MF and ATP5PF and ATP5ME and ATP5PB or NSF and ATP5PD and ATP5PB and ATP5PF and ATP5ME and ATP5MC3 and ATP5MG and ATP5MF or ATP5MG and NSF and ATP5PD and ATP5MF and ATP5MC2 and ATP5PB and ATP5PF and ATP5ME or ATP5MG and NSF and ATP5PD and ATP5PF and ATP5MF and ATP5MC3 and ATP5ME and ATP5PB or ATP5MG and NSF and ATP5PD and ATP5PF and ATP5MF and ATP5ME and ATP5MC1 and ATP5PB or ATP5MG and NSF and ATP5PD and ATP5PB and ATP5MF and ATP5PF and ATP5ME and ATP5MC3 or ATP5MG and NSF and ATP5PD and ATP5MC1 and ATP5PB and ATP5MF and ATP5PF and ATP5ME or ATP5MG and ATP5MC3 and NSF and ATP5PD and ATP5PB and ATP5MF and ATP5PF and ATP5ME or ATP5MG and NSF and ATP5PD and ATP5PF and ATP5MF and ATP5ME and ATP5MC1 and ATP5PB or NSF and ATP5PD and ATP5ME and ATP5MC1 and ATP5PB and ATP5MG and ATP5MF and ATP5PF or NSF and ATP5PB and ATP5PD and ATP5ME and ATP5MC3 and ATP5MG and ATP5MF and ATP5PF or ATP5MC1 and NSF and ATP5PB and ATP5PF and ATP5MF and ATP5PD and ATP5ME and ATP5MG or NSF and ATP5PD and ATP5PB and ATP5ME and ATP5MC3 and ATP5MG and ATP5MF and ATP5PF or NSF and ATP5PB and ATP5PD and ATP5ME and ATP5MC1 and ATP5MG and ATP5MF and ATP5PF or NSF and ATP5PD and ATP5ME and ATP5MC3 and ATP5PB and ATP5MG and ATP5MF and ATP5PF or ATP5MG and NSF and ATP5PD and ATP5PF and ATP5PB and ATP5MF and ATP5MC2 and ATP5ME or ATP5MG and NSF and ATP5PD and ATP5MF and ATP5PF and ATP5ME and ATP5MC3 and ATP5PB or ATP5MG and NSF and ATP5PD and ATP5MC1 and ATP5PB and ATP5PF and ATP5MF and ATP5ME or ATP5MC2 and NSF and ATP5PF and ATP5PD and ATP5ME and ATP5PB and ATP5MG and ATP5MF or NSF and ATP5MF and ATP5PD and ATP5PB and ATP5ME and ATP5MC1 and ATP5MG and ATP5PF or ATP5MG and NSF and ATP5PD and ATP5MF and ATP5MC2 and ATP5PB and ATP5PF and ATP5ME or ATP5MG and NSF and ATP5PD and ATP5PB and ATP5PF and ATP5MF and ATP5ME and ATP5MC3 or NSF and ATP5PD and ATP5PB and ATP5ME and ATP5MC1 and ATP5MG and ATP5MF and ATP5PF or NSF and ATP5PF and ATP5MF and ATP5PD and ATP5PB and ATP5ME and ATP5MC1 and ATP5MG or ATP5MC3 and NSF and ATP5PB and ATP5PD and ATP5ME and ATP5MG and ATP5MF and ATP5PF or NSF and ATP5PB and ATP5PD and ATP5ME and ATP5MC3 and ATP5MG and ATP5MF and ATP5PF or ATP5MG and ATP5MC2 and NSF and ATP5PD and ATP5MF and ATP5PB and ATP5PF and ATP5ME or ATP5MC3 and NSF and ATP5PD and ATP5ME and ATP5PB and ATP5MG and ATP5MF and ATP5PF or ATP5MG and ATP5MC2 and NSF and ATP5PD and ATP5MF and ATP5PF and ATP5ME and ATP5PB or ATP5MG and NSF and ATP5PD and ATP5PB and ATP5MF and ATP5PF and ATP5ME and ATP5MC1 or ATP5MG and NSF and ATP5MC1 and ATP5PD and ATP5PB and ATP5MF and ATP5PF and ATP5ME or NSF and ATP5MF and ATP5PD and ATP5ME and ATP5MC1 and ATP5PB and ATP5MG and ATP5PF or ATP5MG and NSF and ATP5MC1 and ATP5PF and ATP5MF and ATP5PD and ATP5PB and ATP5ME or NSF and ATP5MF and ATP5PD and ATP5PB and ATP5PF and ATP5ME and ATP5MG and ATP5MC3 or NSF and ATP5PD and ATP5PF and ATP5ME and ATP5MC3 and ATP5PB and ATP5MG and ATP5MF or ATP5MG and NSF and ATP5PD and ATP5PB and ATP5MC2 and ATP5PF and ATP5MF and ATP5ME or ATP5MC3 and NSF and ATP5PD and ATP5ME and ATP5PB and ATP5MG and ATP5MF and ATP5PF or ATP5MG and ATP5MC2 and NSF and ATP5PD and ATP5MF and ATP5PF and ATP5ME and ATP5PB or ATP5MG and ATP5MC2 and NSF and ATP5PD and ATP5PB and ATP5MF and ATP5PF and ATP5ME or ATP5MG and NSF and ATP5PD and ATP5MF and ATP5PF and ATP5ME and ATP5MC1 and ATP5PB or ATP5MG and NSF and ATP5PD and ATP5PF and ATP5PB and ATP5MF and ATP5ME and ATP5MC3 or ATP5MG and NSF and ATP5PD and ATP5MC1 and ATP5MF and ATP5PB and ATP5PF and ATP5ME or NSF and ATP5PF and ATP5PD and ATP5PB and ATP5ME and ATP5MC1 and ATP5MG and ATP5MF or ATP5MG and NSF and ATP5PD and ATP5PF and ATP5MF and ATP5MC3 and ATP5ME and ATP5PB or ATP5MG and ATP5MC3 and NSF and ATP5PD and ATP5MF and ATP5PF and ATP5ME and ATP5PB or NSF and ATP5PB and ATP5PD and ATP5ME and ATP5MG and ATP5MC2 and ATP5PF and ATP5MF or ATP5MC2 and NSF and ATP5PF and ATP5PD and ATP5PB and ATP5ME and ATP5MG and ATP5MF or ATP5MG and ATP5MC2 and NSF and ATP5PD and ATP5MF and ATP5PB and ATP5PF and ATP5ME or NSF and ATP5PB and ATP5PF and ATP5ME and ATP5MG and ATP5PD and ATP5MF and ATP5MC3 or ATP5MG and NSF and ATP5PD and ATP5MC1 and ATP5MF and ATP5PF and ATP5ME and ATP5PB or ATP5MG and NSF and ATP5PD and ATP5MC1 and ATP5MF and ATP5PB and ATP5PF and ATP5ME or ATP5MG and NSF and ATP5PD and ATP5MF and ATP5MC2 and ATP5PF and ATP5ME and ATP5PB or ATP5MG and ATP5MC3 and NSF and ATP5PD and ATP5MF and ATP5PB and ATP5PF and ATP5ME or ATP5MG and NSF and ATP5PD and ATP5PF and ATP5MF and ATP5PB and ATP5MC2 and ATP5ME or ATP5MG and NSF and ATP5PD and ATP5MF and ATP5PF and ATP5ME and ATP5MC3 and ATP5PB or ATP5MG and NSF and ATP5MC1 and ATP5MF and ATP5PD and ATP5PF and ATP5ME and ATP5PB or NSF and ATP5PD and ATP5ME and ATP5MC1 and ATP5PB and ATP5MG and ATP5PF and ATP5MF or ATP5MG and NSF and ATP5PD and ATP5MF and ATP5PB and ATP5PF and ATP5ME and ATP5MC1 or ATP5MC3 and NSF and ATP5MF and ATP5PB and ATP5PD and ATP5ME and ATP5MG and ATP5PF or ATP5MG and NSF and ATP5PD and ATP5MF and ATP5PF and ATP5MC3 and ATP5ME and ATP5PB or ATP5MG and NSF and ATP5PD and ATP5MF and ATP5PB and ATP5PF and ATP5ME and ATP5MC3 or ATP5MG and ATP5MC2 and NSF and ATP5PD and ATP5MF and ATP5PF and ATP5ME and ATP5PB or ATP5MG and NSF and ATP5PD and ATP5MF and ATP5MC2 and ATP5PF and ATP5ME and ATP5PB or ATP5MC2 and NSF and ATP5PB and ATP5PD and ATP5PF and ATP5ME and ATP5MG and ATP5MF) | -
NADH dehydrogenase, mitochondrial | 5 H+ [mitochondrion] + NADH [mitochondrion] + Ubiquinone-10 [mitochondrion] -> 4 H+ [cytosol] + NAD+ [mitochondrion] + Ubiquinol-10 [mitochondrion] | several | - | (NDUFB9) and (NDUFS2) and (NDUFS1) and (NDUFA12) and (NDUFA6) and (NDUFB3) and (NDUFB4) and (NDUFS6) and (NDUFA3) and (NDUFC2) and (NDUFA1) and (NDUFS7) and (NDUFS8) and (NDUFC1) and (NDUFV3) and (NDUFA10) and (NDUFS5) and (NDUFB10) and (MT-ND3) and (NDUFS3) and (TUSC3) and (MT-ND6) and (MT-ND4L) and (NDUFB6) and (NDUFB1) and (NDUFA7) and (NDUFV1) and (NDUFA5) and (MT-ND4) and (COXFA4) and (NDUFA13) and (NDUFB8) and (NDUFA9) and (NDUFB5) and (NDUFA11) and (NDUFS4) and (NDUFB7) and (MT-ND2) and (NDUFA2) and (NDUFA8) and (NDUFB2) and (NDUFAB1) and (MT-ND1) and (MT-ND5) and (NDUFV2) or (NDUFB9) and (NDUFS2) and (NDUFS1) and (NDUFA6) and (NDUFA12) and (NDUFB3) and (NDUFB4) and (NDUFS6) and (NDUFC2) and (NDUFA3) and (NDUFA1) and (NDUFS7) and (NDUFS8) and (NDUFB6) and (NDUFC1) and (NDUFA10) and (NDUFS5) and (NDUFB10) and (MT-ND3) and (TUSC3) and (NDUFS3) and (MT-ND6) and (MT-ND4L) and (NDUFB1) and (NDUFA7) and (NDUFV1) and (NDUFA5) and (MT-ND4) and (COXFA4) and (NDUFA13) and (NDUFB8) and (NDUFA9) and (NDUFA11) and (NDUFB5) and (NDUFS4) and (NDUFB7) and (MT-ND2) and (NDUFA2) and (NDUFA8) and (NDUFB2) and (NDUFAB1) and (MT-ND1) and (NDUFV3) and (NDUFV2) and (MT-ND5) or (NDUFB9) and (NDUFS2) and (NDUFS1) and (NDUFA6) and (NDUFA12) and (NDUFB3) and (NDUFB4) and (NDUFS6) and (NDUFC2) and (NDUFA3) and (NDUFA1) and (NDUFS7) and (NDUFS8) and (TUSC3) and (NDUFC1) and (NDUFA10) and (NDUFS5) and (MT-ND3) and (NDUFB10) and (NDUFS3) and (MT-ND6) and (NDUFB6) and (MT-ND4L) and (NDUFB1) and (NDUFA7) and (NDUFV1) and (NDUFA5) and (MT-ND4) and (COXFA4) and (NDUFA13) and (NDUFB8) and (NDUFA9) and (NDUFB5) and (NDUFA11) and (NDUFS4) and (NDUFB7) and (MT-ND2) and (NDUFA2) and (NDUFA8) and (NDUFB2) and (NDUFAB1) and (NDUFV3) and (MT-ND1) and (MT-ND5) and (NDUFV2) or (NDUFB9) and (NDUFS2) and (NDUFS1) and (NDUFA12) and (NDUFA6) and (NDUFB3) and (NDUFB4) and (NDUFS6) and (NDUFA3) and (NDUFC2) and (NDUFS7) and (NDUFA1) and (NDUFS8) and (NDUFB6) and (NDUFC1) and (NDUFV3) and (NDUFA10) and (NDUFS5) and (MT-ND3) and (NDUFB10) and (NDUFS3) and (TUSC3) and (MT-ND6) and (MT-ND4L) and (NDUFB1) and (NDUFA7) and (NDUFV1) and (NDUFA5) and (MT-ND4) and (COXFA4) and (NDUFA13) and (NDUFB8) and (NDUFA9) and (NDUFA11) and (NDUFB5) and (NDUFS4) and (NDUFB7) and (MT-ND2) and (NDUFA2) and (NDUFA8) and (NDUFB2) and (MT-ND1) and (NDUFAB1) and (NDUFV2) and (MT-ND5) or (NDUFB9) and (NDUFS2) and (NDUFS1) and (NDUFA12) and (NDUFA6) and (NDUFB3) and (NDUFB4) and (NDUFS6) and (NDUFA3) and (NDUFC2) and (NDUFA1) and (NDUFS7) and (NDUFS8) and (TUSC3) and (NDUFC1) and (NDUFV3) and (NDUFA10) and (NDUFS5) and (NDUFB10) and (MT-ND3) and (NDUFS3) and (MT-ND6) and (NDUFB6) and (MT-ND4L) and (NDUFB1) and (NDUFA7) and (NDUFA5) and (NDUFV1) and (MT-ND4) and (COXFA4) and (NDUFA13) and (NDUFB8) and (NDUFA9) and (NDUFA11) and (NDUFB5) and (NDUFS4) and (MT-ND2) and (NDUFB7) and (NDUFA2) and (NDUFA8) and (NDUFB2) and (NDUFAB1) and (MT-ND1) and (MT-ND5) and (NDUFV2) or (NDUFB9) and (NDUFS2) and (NDUFS1) and (NDUFA6) and (NDUFA12) and (NDUFB3) and (NDUFB4) and (NDUFS6) and (NDUFC2) and (NDUFA3) and (NDUFS7) and (NDUFA1) and (NDUFS8) and (TUSC3) and (NDUFB6) and (NDUFC1) and (NDUFA10) and (NDUFS5) and (NDUFB10) and (MT-ND3) and (NDUFS3) and (MT-ND6) and (MT-ND4L) and (NDUFB1) and (NDUFA7) and (NDUFA5) and (NDUFV1) and (MT-ND4) and (COXFA4) and (NDUFA13) and (NDUFB8) and (NDUFA9) and (NDUFB5) and (NDUFA11) and (NDUFS4) and (MT-ND2) and (NDUFB7) and (NDUFA2) and (NDUFA8) and (NDUFB2) and (NDUFAB1) and (NDUFV3) and (MT-ND1) and (MT-ND5) and (NDUFV2) or (NDUFB9) and (NDUFS2) and (NDUFS1) and (NDUFA6) and (NDUFA12) and (NDUFB3) and (NDUFB4) and (NDUFS6) and (NDUFC2) and (NDUFA3) and (NDUFS7) and (NDUFA1) and (NDUFS8) and (NDUFC1) and (NDUFA10) and (NDUFS5) and (MT-ND3) and (NDUFB10) and (NDUFS3) and (TUSC3) and (MT-ND6) and (NDUFB6) and (MT-ND4L) and (NDUFB1) and (NDUFA7) and (NDUFV1) and (NDUFA5) and (MT-ND4) and (COXFA4) and (NDUFA13) and (NDUFB8) and (NDUFA9) and (NDUFB5) and (NDUFA11) and (NDUFS4) and (NDUFB7) and (MT-ND2) and (NDUFA2) and (NDUFA8) and (NDUFB2) and (NDUFAB1) and (MT-ND1) and (NDUFV3) and (MT-ND5) and (NDUFV2) or (NDUFB9) and (NDUFS2) and (NDUFS1) and (NDUFA6) and (NDUFA12) and (NDUFB3) and (NDUFB4) and (NDUFS6) and (NDUFC2) and (NDUFA3) and (NDUFA1) and (NDUFS7) and (NDUFS8) and (TUSC3) and (NDUFB6) and (NDUFC1) and (NDUFV3) and (NDUFA10) and (NDUFS5) and (NDUFB10) and (MT-ND3) and (NDUFS3) and (MT-ND6) and (MT-ND4L) and (NDUFB1) and (NDUFA7) and (NDUFA5) and (NDUFV1) and (MT-ND4) and (COXFA4) and (NDUFA13) and (NDUFB8) and (NDUFA9) and (NDUFB5) and (NDUFA11) and (NDUFS4) and (NDUFB7) and (MT-ND2) and (NDUFA2) and (NDUFA8) and (NDUFB2) and (NDUFAB1) and (MT-ND1) and (MT-ND5) and (NDUFV2) | -
inorganic diphosphatase | H2O + Diphosphate -> H+ + 2 Phosphate | cytosol | 3.6.1.1 | PPA1 | -
inorganic diphosphatase | H2O + Diphosphate -> H+ + 2 Phosphate | mitochondrion | 3.6.1.1 | (PPA2) or (PPA2) or (PPA2) or (PPA2) | -
cytochrome c oxidase, mitochondrial Complex IV | 4 Ferrocytochrome C [mitochondrion] + 7.92 H+ [mitochondrion] + O2 [mitochondrion] -> 4 Ferricytochrome c [mitochondrion] + 1.96 H2O [mitochondrion] + 4 H+ [cytosol] + 0.02 Superoxide anion [mitochondrion] | several | - | (COX8A) and (COX5B) and (COX7A2) and (COX4I1) and (COX7A2L) and (COX8C) and (MT-CO1) and (COX7C) and (COX7B) and (COX6A2) and (MT-CO2) and (COX5A) and (COX6C) and (COX6B2) and (MT-CO3) and (COX7B2) and (COX7A1) and (COX6B1) and (COX6A1) and (COX4I2) | -